Degradation of aromatic compounds - Mycteria americana (wood stork)
KEGG pathway mame01220
Organism: Mycteria americana (wood stork) (Eukaryotes > Animals > Birds > other Neoaves)
Genes are placed on KEGG's reference pathway by orthology. The organism may not use every step.
Only part of this genome's gene assignments is listed here.
Class: Pathway map

Reactions
- 6-Hydroxyhexanoic acid => Adipate semialdehyde. 6-Hydroxyhexanoic acid + NADP+ <=> Adipate semialdehyde + NADPH + H+ (R05231, EC 1.1.1.2). Catalysed by alcohol dehydrogenase (NADP+): AKR1A1 (142412823).
- 1-Hydroxymethylnaphthalene => 1-Naphthaldehyde. 1-Hydroxymethylnaphthalene + NAD+ <=> 1-Naphthaldehyde + NADH + H+ (R06917, EC 1.1.1.1). Catalysed by S-(hydroxymethyl)glutathione dehydrogenase / alcohol dehydrogenase: 142409289.
- (2-Naphthyl)methanol => 2-Naphthaldehyde. (2-Naphthyl)methanol + NAD+ <=> 2-Naphthaldehyde + NADH + H+ (R06927, EC 1.1.1.1). Catalysed by S-(hydroxymethyl)glutathione dehydrogenase / alcohol dehydrogenase: 142409289.
